# De Novo Triacylglycerol Biosynthesis TG(18:1(11Z)/20:4(8Z,11Z,14Z,17Z)/24:1(15Z)) (SMP0075070, PW076086)

Organism: Bos taurus
Category: Metabolic

## Summary
A triglyceride (TG, triacylglycerol, TAG, or triacylglyceride) is an ester derived from glycerol and three fatty acids. Triglycerides are the main constituents of body fat in humans and other animals, as well as vegetable fat. They are also present in the blood to enable the bidirectional transference of adipose fat and blood glucose from the liver, and are a major component of human skin oils (Wikipedia). De novo biosynthesis of triglycerides is also known as the phosphatidic acid pathway, and it is mainly associated with the liver and adipose tissue. All membrane-localized enzymes are coloured dark green in the image. First, dihydroxyacetone phosphate (or glycerone phosphate) from glycolysis is used by the cytosolic enzyme glycerol-3-phosphate dehydrogenase [NAD(+)] to synthesize sn-glycerol 3-phosphate. Second, the mitochondrial outer membrane enzyme glycerol-3-phosphate acyltransferase esterifies an acyl-group to the sn-1 position of sn-glycerol 3-phosphate to form 1-acyl-sn-glycerol 3-phosphate (lysophosphatidic acid or LPA). The next three steps are localized to the endoplasmic reticulum membrane. The enzyme 1-acyl-sn-glycerol-3-phosphate acyltransferase converts LPA into phosphatidic acid (1,2-diacyl-sn-glycerol 3-phosphate) by esterifying an acyl-group to the sn-2 position of the glycerol backbone. Next, magnesium-dependent phosphatidate phosphatase catalyzes the conversion of phosphatidic acid into diacylglycerol. Last, the enzyme diacylglycerol O-acyltransferase synthesizes triacylglycerol from diacylglycerol and a fatty acyl-CoA.

## Steps
1. NADH + Dihydroxyacetone phosphate + Hydrogen Ion => NAD + Glycerol 3-phosphate; enzyme: Glycerol-3-phosphate dehydrogenase [NAD(+)], cytoplasmic (GPD1)
2. Glycerol 3-phosphate + cis-Vaccenoyl-CoA => Coenzyme A + LPA(18:1(11Z)/0:0); enzyme: Dihydroxyacetone phosphate acyltransferase (GNPAT)
3. Transport: LPA(18:1(11Z)/0:0) [Mitochondrial Outer Membrane] => LPA(18:1(11Z)/0:0) [Endoplasmic Reticulum Membrane]
4. Eicosatetraenoyl-CoA + LPA(18:1(11Z)/0:0) => Coenzyme A + PA(18:1(11Z)/20:4(8Z,11Z,14Z,17Z)); enzyme: 1-acyl-sn-glycerol-3-phosphate acyltransferase alpha (AGPAT1)
5. Water + PA(18:1(11Z)/20:4(8Z,11Z,14Z,17Z)) => DG(18:1(11Z)/20:4(8Z,11Z,14Z,17Z)/0:0) + Phosphate; enzyme: Lipin 1 (LPIN1)
6. Nervonoyl-CoA + DG(18:1(11Z)/20:4(8Z,11Z,14Z,17Z)/0:0) => Coenzyme A + TG(18:1(11Z)/20:4(8Z,11Z,14Z,17Z)/24:1(15Z)); enzyme: Diacylglycerol O-acyltransferase 1 (DGAT1)

## Linked pathways
Glycolysis via Dihydroxyacetone phosphate

## Proteins
Glycerol-3-phosphate dehydrogenase [NAD(+)], cytoplasmic (GPD1, Q5EA88); Dihydroxyacetone phosphate acyltransferase (GNPAT, A4IF87); Lipin 1 (LPIN1, E1BPE8); Diacylglycerol O-acyltransferase 1 (DGAT1, Q8MK44); 1-acyl-sn-glycerol-3-phosphate acyltransferase alpha (AGPAT1, Q95JH2)

## Metabolites
Coenzyme A; DG(18:1(11Z)/20:4(8Z,11Z,14Z,17Z)/0:0); Dihydroxyacetone phosphate; Eicosatetraenoyl-CoA; Glycerol 3-phosphate; Hydrogen Ion; LPA(18:1(11Z)/0:0); NAD; NADH; Nervonoyl-CoA; PA(18:1(11Z)/20:4(8Z,11Z,14Z,17Z)); Phosphate; TG(18:1(11Z)/20:4(8Z,11Z,14Z,17Z)/24:1(15Z)); Water; cis-Vaccenoyl-CoA